curcuminoid biosynthesis in an organism or community that the file does not name
Subsystem of filtered-Reactions.tbl (DriesClose/Validation-PaRMMoSaHN), a genome-scale metabolic model of an organism or community that the file does not name. It holds 3 reactions and 1 gene.

1. S-Adenosyl-L-methionine:caffeoyl-CoA 3-O-methyltransferase (rxn01426_c0), EC 2.1.1.104
   S-Adenosyl-L-methionine + Caffeoyl-CoA <-> H+ + S-Adenosyl-homocysteine + Feruloyl-CoA  (cytosol)
   Genes: EABAIN_09330

2. S-adenosyl-L-methionine:caffeoyl-CoA 3-O-methyltransferase (rxn04432_c0), EC 2.1.1.104
   S-Adenosyl-L-methionine + 5-Hydroxyferuloyl-CoA <-> 2 H+ + S-Adenosyl-homocysteine + Sinapoyl-CoA  (cytosol)
   Genes: EABAIN_09330

3. Ferulate:CoA ligase (AMP-forming) (rxn01571_c0), EC 6.2.1.34
   ATP + CoA + Ferulate -> PPi + H+ + AMP + Feruloyl-CoA  (cytosol)